O-glycan degradation in Escherichia coli KTE189
Subsystem of AGORA2 Escherichia coli KTE189, a genome-scale metabolic model of Escherichia coli KTE189, version 2.01. It holds 5 reactions and 2 genes.

- CMP-N-acetyl-beta-neuraminate(2-) + ganglioside GM1 <=> CMP + GD1b + H+ in the cytosol. GD1b synthase, encoded by A13O_RS17490.
- N-Acetyl-D-galactosaminyl-1,4-beta-N-acetylneuraminyl-2,3-alpha-D- galactosyl-1,4-beta-D-glucosylceramide + CMP-N-acetyl-beta-neuraminate(2-) <=> CMP + GD2 + H+ in the cytosol. GD2 synthase, encoded by A13O_RS17490.
- CMP-N-acetyl-beta-neuraminate(2-) + GT1a <=> CMP + GQ1 + H+ in the cytosol. GQ1 synthase, encoded by A13O_RS17490.
- CMP-N-acetyl-beta-neuraminate(2-) + N-acetylneuraminosyl-D-galactosyl-N-acetyl-D-galactosaminyl-(N-acetylneuraminosyl)-D-galactosyl-D-glucosylceramide dianion <=> CMP + GT1b + H+ in the cytosol. GT1b synthase, encoded by A13O_RS17490.
- GT1b + H2O => N-acetylneuraminate + GD1b in the cytosol. Sialidase, Cytosol (Neu2), encoded by WP_000871487.1.

Genes: A13O_RS17490, WP_000871487.1